One subsystem of The Consensus Genome-Scale Metabolic Model of Yeast (hongzhonglu/digital_cell_course), a genome-scale metabolic model of Saccharomyces cerevisiae S288C: 10 reactions and 7 genes.

reaction | equation | compartment | EC | gene rule | PMID
aldehyde dehydrogenase (tryptophol, NAD) | H+ + indol-3-ylacetaldehyde + NADH → NAD + tryptophol | cytoplasm | 1.1.1.-, 1.1.1.1, 1.1.1.284 | ADH5 or SFA1 or ADH1 | 12702265
aldehyde dehydrogenase (tryptophol, NAD) | H+ + indol-3-ylacetaldehyde + NADH → NAD + tryptophol | mitochondrion | 1.1.1.1 | ADH4 or ADH3 | 12499363
formaldehyde dehydrogenase | formaldehyde + glutathione + NAD → H+ + NADH + S-formylglutathione | cytoplasm | 1.1.1.-, 1.1.1.1, 1.1.1.284 | SFA1 | -
tyrosine transaminase | 3-(4-hydroxyphenyl)pyruvate + L-glutamate ⇌ 2-oxoglutarate + L-tyrosine | cytoplasm | 2.6.1.39, 2.6.1.57 | ARO8 | 9491082, 9491083
tyrosine transaminase | 3-(4-hydroxyphenyl)pyruvate + L-glutamate → 2-oxoglutarate + L-tyrosine | peroxisome | 2.6.1.1 | AAT2 | -
acid phosphatase / phosphotransferase | H2O + O(4)-phospho-L-tyrosine → L-tyrosine + phosphate | cytoplasm | - | - | -
4-Hydroxyphenylpyruvate:oxygen oxidoreductase (hydroxylating,decarboxylating) | 3-(4-hydroxyphenyl)pyruvate + oxygen → CO2 + homogentisate | cytoplasm | 1.13.11.27 | - | -
Homogentisate:oxygen 1,2-oxidoreductase (decyclizing) | oxygen + homogentisate → H+ + 4-maleylacetoacetate | cytoplasm | 1.13.11.5 | - | -
4-Maleylacetoacetate cis-trans-isomerase | 4-maleylacetoacetate → 4-fumarylacetoacetate | cytoplasm | 5.2.1.2 | - | -
4-fumarylacetoacetate fumarylhydrolase | H2O + 4-fumarylacetoacetate → fumarate + H+ + acetoacetate | cytoplasm | 3.7.1.2 | - | -

Subsystem: Tyrosine metabolism